Beta-alanine metabolism in Saccharomyces cerevisiae S288C
Subsystem of Model Exported from COBRA Toolbox (hongzhonglu/yeast_GEM_multi_omics_analysis), a genome-scale metabolic model of Saccharomyces cerevisiae S288C. It holds 4 reactions and 3 genes.

reaction | equation | compartment | EC | gene rule | PMID
aldehyde dehydrogenase (3-aminopropanal, NAD) | 3-aminopropanal + H2O + NAD => beta-alanine + 2 H+ + NADH | cytoplasm | - | HFD1 or ALD3 or ALD2 | -
beta-alanine:2-oxoglutarate aminotransferase | 2-oxoglutarate + beta-alanine <=> L-glutamate + 3-oxopropanoate | cytoplasm | - | - | -
3-Oxopropanoate:NAD+ oxidoreductase (decarboxylating, CoA-acetylating) | coenzyme A + NAD + 3-oxopropanoate => acetyl-CoA + carbon dioxide + NADH | cytoplasm | - | - | -
3-Oxopropanoate:NADP+ oxidoreductase (decarboxylating, CoA-acetylating) | coenzyme A + NADP(+) + 3-oxopropanoate => acetyl-CoA + carbon dioxide + NADPH | cytoplasm | - | - | -

Genes: HFD1, ALD3, ALD2